Fructose and mannose metabolism in Dialister succinatiphilus YIT 11850
Subsystem of 742743.3 (emmamglass/ProbioticsAndWomensHealth), a genome-scale metabolic model of Dialister succinatiphilus YIT 11850. It holds 6 reactions and 7 genes.
The model file names no subsystems; reactions are grouped by the subsystem or pathway that their identifiers have in BiGG, VMH, KEGG or MetaCyc, so a group may be only a fragment of its pathway.
The model names genes by KEGG entries, such as rho:RHOM_04820. These are probably homologs, not this organism's own genes.

1. ATP:D-fructose 6-phosphotransferase (rxn32658_c), EC 2.7.1.1, 2.7.1.4
   D-Fructose + ATP ⇌ ADP + H+ + 6-O-phosphonato-beta-D-fructofuranose  (cytosol)
   Genes: rho:RHOM_04820

2. D-Mannose 6-phosphate 1,6-phosphomutase (rxn32754_c), EC 5.4.2.8
   D-Mannose1-phosphate ⇌ D-mannose-6-phosphate  (cytosol)
   Genes: dho:Dia5BBH33_11340

3. Mannose-1-Phosphate Guanylyltransferase (rxn33633_c), EC 2.7.7.13
   GTP + D-Mannose1-phosphate → PPi + GDP-mannose  (cytosol)
   Genes: ful:C4N20_04100 or dai:Desaci_4404

4. D-Fructose 1-phosphate D-glyceraldehyde-3-phosphate-lyase (rxn38459_c), EC 4.1.2.13
   D-fructose-1-phosphate ⇌ Glycerone-phosphate + D-Glyceraldehyde  (cytosol)
   Genes: dho:Dia5BBH33_07570

5. D-Allose-6-Phosphate Aldose-Ketose-Isomerase (rxn08113_c), EC 5.3.1.-
   D-Allose 6-phosphate ⇌ Allulose 6-phosphate  (cytosol)
   Genes: dho:Dia5BBH33_07870

6. Protein-N(pai)-phosphohistidine:sugar N(pai)-phosphotransferase (rxn06224_c), EC 2.7.1.69
   D-Mannitol + Protein N-pros-phosphohistidine ⇌ 1-O-phosphonato-D-mannitol + Protein histidine  (cytosol)
   Genes: dat:HRM2_08670

Genes: rho:RHOM_04820, dho:Dia5BBH33_11340, ful:C4N20_04100, dai:Desaci_4404, dho:Dia5BBH33_07570, dho:Dia5BBH33_07870, dat:HRM2_08670